1,3-propanediol biosynthesis (engineered) in an organism or community that the file does not name
Subsystem of GCA_030296915.1 (dienerlab/2026_strain_course), a genome-scale metabolic model of an organism or community that the file does not name. It holds 62 reactions and 8 genes.

1. ATP:D-glucose 6-phosphotransferase, EC 2.7.1.1, 2.7.1.2
   D-Glucose + ATP => H+ + ADP + D-glucose-6-phosphate  (cytosol)
   Genes: AP028031_1_239
   KEGG R00299; MetaNetX MNXR100612

2. D-glucose-6-phosphate aldose-ketose-isomerase, EC 5.3.1.9
   D-glucose-6-phosphate <=> D-fructose-6-phosphate  (cytosol)
   Genes: AP028031_1_245
   KEGG R00771; MetaNetX MNXR106678

3. ATP:D-fructose-6-phosphate 1-phosphotransferase, EC 2.7.1.11
   ATP + D-fructose-6-phosphate => H+ + ADP + D-fructose-1,6-bisphosphate  (cytosol)
   Genes: AP028031_1_251 or AP028031_1_97
   KEGG R00756; MetaNetX MNXR106666

4. D-fructose-1,6-bisphosphate D-glyceraldehyde-3-phosphate-lyase (glycerone-phosphate-forming), EC 4.1.2.13
   D-fructose-1,6-bisphosphate <=> Glycerone-phosphate + Glyceraldehyde3-phosphate  (cytosol)
   Genes: AP028031_1_2074 or AP028031_1_2445 or AP028031_1_324
   KEGG R01068; MetaNetX MNXR99459

5. sn-Glycerol-3-phosphate:NAD+ 2-oxidoreductase, EC 1.1.1.94
   H+ + NADH + Glycerone-phosphate => NAD + Glycerol-3-phosphate  (cytosol)
   Genes: AP028031_1_967
   KEGG R00842; MetaNetX MNXR99876

6. Sedoheptulose 1,7-bisphosphate D-glyceraldehyde-3-phosphate-lyase, EC 4.1.2.13
   Sedoheptulose 1,7-bisphosphate <=> Glycerone-phosphate + D-Erythrose4-phosphate  (cytosol)
   Genes: AP028031_1_2074 or AP028031_1_2445 or AP028031_1_324
   KEGG R01829; MetaNetX MNXR99461

7. D-Fructose 1-phosphate D-glyceraldehyde-3-phosphate-lyase, EC 4.1.2.13
   D-fructose-1-phosphate <=> Glycerone-phosphate + D-Glyceraldehyde  (cytosol)
   Genes: AP028031_1_2074 or AP028031_1_2445 or AP028031_1_324
   KEGG R02568; MetaNetX MNXR99460

8. beta-D-fructose-1,6-bisphosphate D-glyceraldehyde-3-phosphate-lyase (glycerone-phosphate-forming), EC 4.1.2.13
   1,6-di-O-phosphonato-beta-D-fructofuranose <=> Glycerone-phosphate + Glyceraldehyde3-phosphate  (cytosol)
   Genes: AP028031_1_2074 or AP028031_1_2445 or AP028031_1_324

9. CTP:D-fructose-6-phosphate 1-phosphotransferase, EC 2.7.1.11
   CTP + D-fructose-6-phosphate => H+ + CDP + D-fructose-1,6-bisphosphate  (cytosol)
   Genes: AP028031_1_251 or AP028031_1_97
   KEGG R00767; MetaNetX MNXR106674

10. UTP:D-fructose-6-phosphate 1-phosphotransferase, EC 2.7.1.11
   UTP + D-fructose-6-phosphate => H+ + UDP + D-fructose-1,6-bisphosphate  (cytosol)
   Genes: AP028031_1_251 or AP028031_1_97
   KEGG R00769; MetaNetX MNXR106676

11. ITP:D-fructose-6-phosphate 1-phosphotransferase, EC 2.7.1.11
   ITP + D-fructose-6-phosphate => H+ + IDP + D-fructose-1,6-bisphosphate  (cytosol)
   Genes: AP028031_1_251 or AP028031_1_97
   KEGG R00770; MetaNetX MNXR106677

12. beta-D-Glucose 6-phosphate ketol-isomerase, EC 5.3.1.9
   beta-D-Glucose 6-phosphate <=> D-fructose-6-phosphate  (cytosol)
   Genes: AP028031_1_245

13. alpha-D-Glucose 6-phosphate ketol-isomerase, EC 5.3.1.9
   D-glucose-6-phosphate <=> beta-D-Glucose 6-phosphate  (cytosol)
   Genes: AP028031_1_245

14. ITP:D-glucose 6-phosphotransferase, EC 2.7.1.1, 2.7.1.2
   D-Glucose + ITP => H+ + D-glucose-6-phosphate + IDP  (cytosol)
   Genes: AP028031_1_239
   KEGG R00725; MetaNetX MNXR105324

15. ATP:D-fructose 6-phosphotransferase, EC 2.7.1.1, 2.7.1.2
   ATP + D-Fructose => H+ + ADP + D-fructose-6-phosphate  (cytosol)
   Genes: AP028031_1_239
   KEGG R00760; MetaNetX MNXR106668

16. ITP:D-fructose 6-phosphotransferase, EC 2.7.1.1, 2.7.1.2
   ITP + D-Fructose => H+ + IDP + D-fructose-6-phosphate  (cytosol)
   Genes: AP028031_1_239
   KEGG R00876; MetaNetX MNXR106729

17. dATP:D-glucose 6-phosphotransferase, EC 2.7.1.1, 2.7.1.2
   D-Glucose + dATP => H+ + D-glucose-6-phosphate + dADP  (cytosol)
   Genes: AP028031_1_239
   KEGG R01139; MetaNetX MNXR105325

18. dATP:D-fructose 6-phosphotransferase, EC 2.7.1.1, 2.7.1.2
   D-Fructose + dATP => H+ + D-fructose-6-phosphate + dADP  (cytosol)
   Genes: AP028031_1_239
   KEGG R01140; MetaNetX MNXR106836

19. ATP:D-mannose 6-phosphotransferase, EC 2.7.1.1, 2.7.1.2
   ATP + D-Mannose => H+ + ADP + D-mannose-6-phosphate  (cytosol)
   Genes: AP028031_1_239
   KEGG R01326; MetaNetX MNXR95795

20. ITP:D-mannose 6-phosphotransferase, EC 2.7.1.1, 2.7.1.2
   ITP + D-Mannose => H+ + IDP + D-mannose-6-phosphate  (cytosol)
   Genes: AP028031_1_239
   KEGG R01327; MetaNetX MNXR105328

21. dATP:D-mannose 6-phosphotransferase, EC 2.7.1.1, 2.7.1.2
   dATP + D-Mannose => H+ + D-mannose-6-phosphate + dADP  (cytosol)
   Genes: AP028031_1_239
   KEGG R01330; MetaNetX MNXR105329

22. ATP:beta-D-glucose 6-phosphotransferase, EC 2.7.1.1, 2.7.1.2
   beta-D-Glucose + ATP => H+ + ADP + beta-D-Glucose 6-phosphate  (cytosol)
   Genes: AP028031_1_239
   KEGG R01600; MetaNetX MNXR107081

23. ATP:Sedoheptulose 7-phosphate 1-phosphotransferase, EC 2.7.1.11
   ATP + Sedoheptulose7-phosphate => H+ + ADP + Sedoheptulose 1,7-bisphosphate  (cytosol)
   Genes: AP028031_1_251 or AP028031_1_97
   KEGG R01843; MetaNetX MNXR102510

24. CTP:Sedoheptulose 7-phosphate 1-phosphotransferase, EC 2.7.1.11
   CTP + Sedoheptulose7-phosphate => H+ + CDP + Sedoheptulose 1,7-bisphosphate  (cytosol)
   Genes: AP028031_1_251 or AP028031_1_97

25. UTP:Sedoheptulose 7-phosphate 1-phosphotransferase, EC 2.7.1.11
   UTP + Sedoheptulose7-phosphate => H+ + UDP + Sedoheptulose 1,7-bisphosphate  (cytosol)
   Genes: AP028031_1_251 or AP028031_1_97

26. ITP:Sedoheptulose 7-phosphate 1-phosphotransferase, EC 2.7.1.11
   ITP + Sedoheptulose7-phosphate => H+ + IDP + Sedoheptulose 1,7-bisphosphate  (cytosol)
   Genes: AP028031_1_251 or AP028031_1_97

27. ATP:D-glucosamine 6-phosphotransferase, EC 2.7.1.1, 2.7.1.2
   ATP + GLUM => H+ + ADP + D-Glucosamine phosphate  (cytosol)
   Genes: AP028031_1_239
   KEGG R01961; MetaNetX MNXR100613

28. ITP:D-glucosamine 6-phosphotransferase, EC 2.7.1.1, 2.7.1.2
   ITP + GLUM => H+ + IDP + D-Glucosamine phosphate  (cytosol)
   Genes: AP028031_1_239
   KEGG R01964; MetaNetX MNXR105330

29. dATP:D-glucosamine 6-phosphotransferase, EC 2.7.1.1, 2.7.1.2
   dATP + GLUM => H+ + D-Glucosamine phosphate + dADP  (cytosol)
   Genes: AP028031_1_239
   KEGG R01965; MetaNetX MNXR105331

30. ATP:D-hexose 6-phosphotransferase, EC 2.7.1.1, 2.7.1.2
   ATP + D-Hexose => ADP + D-Hexose 6-phosphate  (cytosol)
   Genes: AP028031_1_239
   KEGG R02848; MetaNetX MNXR107773

31. ITP:D-hexose 6-phosphotransferase, EC 2.7.1.1, 2.7.1.2
   ITP + D-Hexose => IDP + D-Hexose 6-phosphate  (cytosol)
   Genes: AP028031_1_239
   KEGG R02849; MetaNetX MNXR107774

32. dATP:D-hexose 6-phosphotransferase, EC 2.7.1.1, 2.7.1.2
   dATP + D-Hexose => dADP + D-Hexose 6-phosphate  (cytosol)
   Genes: AP028031_1_239
   KEGG R02850; MetaNetX MNXR107775

33. ATP:D-hexose 6-phosphotransferase, EC 2.7.1.1, 2.7.1.2
   ATP + Sorbitol => H+ + ADP + Sorbitol 6-phosphate  (cytosol)
   Genes: AP028031_1_239
   KEGG R02865; MetaNetX MNXR107786

34. ITP:D-hexose 6-phosphotransferase, EC 2.7.1.1, 2.7.1.2
   ITP + Sorbitol => H+ + IDP + Sorbitol 6-phosphate  (cytosol)
   Genes: AP028031_1_239
   KEGG R02867; MetaNetX MNXR107788

35. dATP:D-hexose 6-phosphotransferase, EC 2.7.1.1, 2.7.1.2
   Sorbitol + dATP => H+ + dADP + Sorbitol 6-phosphate  (cytosol)
   Genes: AP028031_1_239
   KEGG R02868; MetaNetX MNXR107789

36. ATP:D-tagatose-6-phosphate 1-phosphotransferase, EC 2.7.1.11
   ATP + D-Tagatose 6-phosphate => H+ + ADP + D-Tagatose 1,6-biphosphate  (cytosol)
   Genes: AP028031_1_251 or AP028031_1_97
   KEGG R03236; MetaNetX MNXR102509

37. CTP:D-Tagatose 6-phosphate 1-phosphotransferase, EC 2.7.1.11
   CTP + D-Tagatose 6-phosphate => H+ + CDP + D-Tagatose 1,6-biphosphate  (cytosol)
   Genes: AP028031_1_251 or AP028031_1_97
   KEGG R03237; MetaNetX MNXR108039

38. UTP:D-Tagatose 6-phosphate 1-phosphotransferase, EC 2.7.1.11
   UTP + D-Tagatose 6-phosphate => H+ + UDP + D-Tagatose 1,6-biphosphate  (cytosol)
   Genes: AP028031_1_251 or AP028031_1_97
   KEGG R03238; MetaNetX MNXR108040

39. ITP:D-Tagatose 6-phosphate 1-phosphotransferase, EC 2.7.1.11
   ITP + D-Tagatose 6-phosphate => H+ + IDP + D-Tagatose 1,6-biphosphate  (cytosol)
   Genes: AP028031_1_251 or AP028031_1_97
   KEGG R03239; MetaNetX MNXR108041

40. ITP:D-glucose 6-phosphotransferase, EC 2.7.1.1, 2.7.1.2
   ITP + ALPHA-D-GLUCOSE => H+ + IDP + 6-O-phosphonato-alpha-D-glucopyranose  (cytosol)
   Genes: AP028031_1_239

41. alpha-D-Glucose 6-phosphate ketol-isomerase, EC 5.3.1.9
   6-O-phosphonato-alpha-D-glucopyranose <=> 6-O-phosphonato-beta-D-fructofuranose  (cytosol)
   Genes: AP028031_1_245

42. CTP:D-fructose-6-phosphate 1-phosphotransferase, EC 2.7.1.11
   CTP + 6-O-phosphonato-beta-D-fructofuranose => H+ + CDP + 1,6-di-O-phosphonato-beta-D-fructofuranose  (cytosol)
   Genes: AP028031_1_251 or AP028031_1_97

43. UTP:D-fructose-6-phosphate 1-phosphotransferase, EC 2.7.1.11
   UTP + 6-O-phosphonato-beta-D-fructofuranose => H+ + UDP + 1,6-di-O-phosphonato-beta-D-fructofuranose  (cytosol)
   Genes: AP028031_1_251 or AP028031_1_97

44. ITP:D-fructose-6-phosphate 1-phosphotransferase, EC 2.7.1.11
   ITP + 6-O-phosphonato-beta-D-fructofuranose => H+ + IDP + 1,6-di-O-phosphonato-beta-D-fructofuranose  (cytosol)
   Genes: AP028031_1_251 or AP028031_1_97

45. ATP:D-fructose-6-phosphate 1-phosphotransferase, EC 2.7.1.11
   ATP + 6-O-phosphonato-beta-D-fructofuranose => H+ + ADP + 1,6-di-O-phosphonato-beta-D-fructofuranose  (cytosol)
   Genes: AP028031_1_251 or AP028031_1_97

46. ITP:D-glucose 6-phosphotransferase, EC 2.7.1.1, 2.7.1.2
   beta-D-Glucose + ITP => H+ + IDP + beta-D-Glucose 6-phosphate  (cytosol)
   Genes: AP028031_1_239

47. ATP:D-fructose 6-phosphotransferase, EC 2.7.1.1, 2.7.1.2
   ATP + D-Fructose => H+ + ADP + 6-O-phosphonato-beta-D-fructofuranose  (cytosol)
   Genes: AP028031_1_239

48. ITP:D-fructose 6-phosphotransferase, EC 2.7.1.1, 2.7.1.2
   ITP + D-Fructose => H+ + IDP + 6-O-phosphonato-beta-D-fructofuranose  (cytosol)
   Genes: AP028031_1_239

49. dATP:D-glucose 6-phosphotransferase, EC 2.7.1.1, 2.7.1.2
   dATP + ALPHA-D-GLUCOSE => H+ + dADP + 6-O-phosphonato-alpha-D-glucopyranose  (cytosol)
   Genes: AP028031_1_239

50. dATP:D-glucose 6-phosphotransferase, EC 2.7.1.1, 2.7.1.2
   beta-D-Glucose + dATP => H+ + dADP + beta-D-Glucose 6-phosphate  (cytosol)
   Genes: AP028031_1_239

51. dATP:D-fructose 6-phosphotransferase, EC 2.7.1.1, 2.7.1.2
   D-Fructose + dATP => H+ + dADP + 6-O-phosphonato-beta-D-fructofuranose  (cytosol)
   Genes: AP028031_1_239

52. ATP:D-mannose 6-phosphotransferase, EC 2.7.1.1, 2.7.1.2
   ATP + ALPHA-D-MANNOSE => H+ + ADP + D-mannose-6-phosphate  (cytosol)
   Genes: AP028031_1_239

53. ATP:D-mannose 6-phosphotransferase, EC 2.7.1.1, 2.7.1.2
   ATP + beta-D-Mannose => H+ + ADP + D-mannose-6-phosphate  (cytosol)
   Genes: AP028031_1_239

54. ITP:D-mannose 6-phosphotransferase, EC 2.7.1.1, 2.7.1.2
   ITP + ALPHA-D-MANNOSE => H+ + IDP + D-mannose-6-phosphate  (cytosol)
   Genes: AP028031_1_239

55. ITP:D-mannose 6-phosphotransferase, EC 2.7.1.1, 2.7.1.2
   ITP + beta-D-Mannose => H+ + IDP + D-mannose-6-phosphate  (cytosol)
   Genes: AP028031_1_239

56. dATP:D-mannose 6-phosphotransferase, EC 2.7.1.1, 2.7.1.2
   dATP + ALPHA-D-MANNOSE => H+ + D-mannose-6-phosphate + dADP  (cytosol)
   Genes: AP028031_1_239

57. dATP:D-mannose 6-phosphotransferase, EC 2.7.1.1, 2.7.1.2
   dATP + beta-D-Mannose => H+ + D-mannose-6-phosphate + dADP  (cytosol)
   Genes: AP028031_1_239

58. ATP:alpha-D-glucose 6-phosphotransferase, EC 2.7.1.1, 2.7.1.2
   ATP + ALPHA-D-GLUCOSE => H+ + ADP + 6-O-phosphonato-alpha-D-glucopyranose  (cytosol)
   Genes: AP028031_1_239

59. ATP:D-glucosamine 6-phosphotransferase, EC 2.7.1.1, 2.7.1.2
   ATP + beta-D-Glucosamine => H+ + ADP + D-Glucosamine phosphate  (cytosol)
   Genes: AP028031_1_239

60. ITP:D-glucosamine 6-phosphotransferase, EC 2.7.1.1, 2.7.1.2
   ITP + beta-D-Glucosamine => H+ + IDP + D-Glucosamine phosphate  (cytosol)
   Genes: AP028031_1_239

61. dATP:D-glucosamine 6-phosphotransferase, EC 2.7.1.1, 2.7.1.2
   dATP + beta-D-Glucosamine => H+ + D-Glucosamine phosphate + dADP  (cytosol)
   Genes: AP028031_1_239

62. ATP:D-fructose 6-phosphotransferase, EC 2.7.1.1, 2.7.1.2
   ATP + FRUCTOSE => H+ + ADP + 6-O-phosphonato-beta-D-fructofuranose  (cytosol)
   Genes: AP028031_1_239